Pathway: Biosynthesis of secondary metabolites - Chenggangzhangella methanolivorans (part 2 of 2)
KEGG pathway cmet01110
Organism: Chenggangzhangella methanolivorans (Prokaryotes > Bacteria > Alphaproteobacteria > Chenggangzhangella)
Projected from a reference pathway through KEGG orthologs, so not all of it need apply to this organism.
Only part of this genome's gene assignments is listed here.

Further reactions:
* Dimethylallyl diphosphate <=> 1-Hydroxy-2-methyl-2-butenyl 4-diphosphate. Dimethylallyl diphosphate + 2 Oxidized ferredoxin + H2O <=> 1-Hydroxy-2-methyl-2-butenyl 4-diphosphate + 2 Reduced ferredoxin + 2 H+ (R08210, EC 1.17.7.4). Catalysed by 4-hydroxy-3-methylbut-2-en-1-yl diphosphate reductase: ispH.
* Menaquinone <=> Menaquinol. Menaquinone + H+ + NADH <=> Menaquinol + NAD+ (R02964, EC 1.6.5.2). Catalysed by NAD(P)H dehydrogenase (quinone): K6K41_26160; NAD(P)H dehydrogenase (quinone): wrbA (K6K41_23250).
* Phylloquinol <=> Phylloquinone. Phylloquinone + NADH + H+ <=> Phylloquinol + NAD+ (R03816, EC 1.6.5.2). Catalysed by NAD(P)H dehydrogenase (quinone): K6K41_26160; NAD(P)H dehydrogenase (quinone): wrbA.
* Diacetyl <=> (S)-Acetoin. Diacetyl + NADH + H+ <=> (S)-Acetoin + NAD+ (R09078, EC 1.1.1.304). Catalysed by meso-butanediol dehydrogenase / (S,S)-butanediol dehydrogenase / diacetyl reductase: K6K41_13150.
* 2-Oxoglutarate <=> Succinyl-CoA. 2-Oxoglutarate + CoA + NAD+ <=> Succinyl-CoA + CO2 + NADH + H+ (R08549, EC 1.2.1.105). Catalysed by 2-oxoglutarate dehydrogenase E1 component: K6K41_14880; dihydrolipoyl dehydrogenase: lpdA.
* L-Glutamate <=> 2-Oxoglutarate. 2 L-Glutamate + NADP+ <=> L-Glutamine + 2-Oxoglutarate + NADPH + H+ (R00114, EC 1.4.1.13). Catalysed by glutamate synthase (NADPH) large chain: gltB (K6K41_06570); glutamate synthase (NADPH) small chain: K6K41_06575.
* L-Glutamate <=> L-Glutamyl 5-phosphate. ATP + L-Glutamate <=> ADP + L-Glutamyl 5-phosphate (R00239, EC 2.7.2.11). Catalysed by glutamate 5-kinase: proB (K6K41_18610).
* L-Glutamate <=> N-Acetyl-L-glutamate. Acetyl-CoA + L-Glutamate <=> CoA + N-Acetyl-L-glutamate (R00259, EC 2.3.1.1). Catalysed by glutamate N-acetyltransferase / amino-acid N-acetyltransferase: argJ (K6K41_11305).
* L-Glutamate + L-Aspartate 4-semialdehyde <=> 2-Oxoglutarate + L-2,4-Diaminobutanoate (R06977, EC 2.6.1.76). Catalysed by diaminobutyrate-2-oxoglutarate transaminase: K6K41_23205.
* Uroporphyrinogen I <=> Coproporphyrinogen I. Uroporphyrinogen I <=> Coproporphyrinogen I + 4 CO2 (R04972, EC 4.1.1.37). Catalysed by uroporphyrinogen decarboxylase: hemE.
* Protoporphyrin <=> Magnesium protoporphyrin. ATP + Protoporphyrin + Magnesium cation + H2O <=> ADP + Orthophosphate + Magnesium protoporphyrin + 2 H+ (R03877, EC 6.6.1.1). Catalysed by magnesium chelatase subunit H: K6K41_01550; magnesium chelatase subunit I: bchI (K6K41_01615).
* Magnesium protoporphyrin <=> Magnesium protoporphyrin monomethyl ester. S-Adenosyl-L-methionine + Magnesium protoporphyrin <=> S-Adenosyl-L-homocysteine + Magnesium protoporphyrin monomethyl ester (R04237, EC 2.1.1.11). Catalysed by magnesium-protoporphyrin O-methyltransferase: bchM (K6K41_01560).
* Magnesium protoporphyrin monomethyl ester <=> 13(1)-Hydroxy-magnesium-protoporphyrin IX 13-monomethyl ester. Magnesium protoporphyrin monomethyl ester + NADPH + H+ + Oxygen <=> 13(1)-Hydroxy-magnesium-protoporphyrin IX 13-monomethyl ester + NADP+ + H2O (R06265, EC 1.14.13.81). Catalysed by magnesium-protoporphyrin IX monomethyl ester (oxidative) cyclase: acsF (K6K41_01590).
* 13(1)-Hydroxy-magnesium-protoporphyrin IX 13-monomethyl ester <=> 13(1)-Oxo-magnesium-protoporphyrin IX 13-monomethyl ester. 13(1)-Hydroxy-magnesium-protoporphyrin IX 13-monomethyl ester + NADPH + H+ + Oxygen <=> 13(1)-Oxo-magnesium-protoporphyrin IX 13-monomethyl ester + NADP+ + 2 H2O (R06266, EC 1.14.13.81). Catalysed by magnesium-protoporphyrin IX monomethyl ester (oxidative) cyclase: acsF.
* 13(1)-Oxo-magnesium-protoporphyrin IX 13-monomethyl ester <=> Divinylprotochlorophyllide. 13(1)-Oxo-magnesium-protoporphyrin IX 13-monomethyl ester + NADPH + H+ + Oxygen <=> Divinylprotochlorophyllide + NADP+ + 2 H2O (R06267, EC 1.14.13.81). Catalysed by magnesium-protoporphyrin IX monomethyl ester (oxidative) cyclase: acsF.
* Heme <=> Heme O. Heme + H2O + trans,trans-Farnesyl diphosphate <=> Heme O + Diphosphate (R07411, EC 2.5.1.141). Catalysed by heme o synthase: K6K41_17585.
* Heme O <=> Heme A. Heme O + H2O + 2 Acceptor <=> Heme A + 2 Reduced acceptor (R07412, EC 1.17.99.9). Catalysed by heme a synthase: K6K41_25060.
* Heme <=> Biliverdin-IX-delta. Heme + 3 Reduced acceptor + 3 Oxygen <=> Biliverdin-IX-delta + CO + Fe2+ + 3 Acceptor + 3 H2O (R11816, EC 1.14.99.58). Catalysed by heme oxygenase (biliverdin-IX-beta and delta-forming): K6K41_11325; heme oxygenase (biliverdin-IX-beta and delta-forming): K6K41_06645.
* 3-Phospho-D-glycerate <=> 3-Phospho-D-glyceroyl phosphate. ATP + 3-Phospho-D-glycerate <=> ADP + 3-Phospho-D-glyceroyl phosphate (R01512, EC 2.7.2.3). Catalysed by phosphoglycerate kinase: K6K41_07965.
* 3-Phospho-D-glycerate <=> 3-Phosphonooxypyruvate. 3-Phospho-D-glycerate + NAD+ <=> 3-Phosphonooxypyruvate + NADH + H+ (R01513, EC 1.1.1.95). Catalysed by D-3-phosphoglycerate dehydrogenase / 2-oxoglutarate reductase: serA (K6K41_02025).
* L-Serine <=> Pyruvate. L-Serine <=> Pyruvate + Ammonia (R00220, EC 4.3.1.17, 4.3.1.19). Catalysed by L-serine dehydratase: K6K41_18065; threonine dehydratase: ilvA (K6K41_17530).
* L-Serine <=> O-Phospho-L-serine. O-Phospho-L-serine + H2O <=> L-Serine + Orthophosphate (R00582, EC 3.1.3.3). Catalysed by phosphoserine phosphatase: serB (K6K41_04155).
* O-Phospho-L-serine <=> 3-Phosphonooxypyruvate. O-Phospho-L-serine + 2-Oxoglutarate <=> 3-Phosphonooxypyruvate + L-Glutamate (R04173, EC 2.6.1.52). Catalysed by phosphoserine aminotransferase: K6K41_20955.
* L-Cystathionine <=> L-Homocysteine. L-Cystathionine + H2O <=> L-Homocysteine + Ammonia + Pyruvate (R01286, EC 4.4.1.13). Catalysed by cysteine-S-conjugate beta-lyase: metC (K6K41_02530).
* 2-(2'-Methylthio)ethylmalic acid <=> 3-(2'-Methylthio)ethylmalic acid (R08620, EC 4.2.1.170). Catalysed by 3-isopropylmalate/(R)-2-methylmalate dehydratase large subunit: leuC.
* 2-Oxo-5-methylthiopentanoic acid <=> Homomethionine. 2-Oxo-5-methylthiopentanoic acid + L-Amino acid <=> Homomethionine + 2-Oxo acid (R08622, EC 2.6.1.-). Catalysed by branched-chain amino acid aminotransferase: K6K41_07360.
* 2-Phospho-D-glycerate <=> 3-Phospho-D-glycerate (R01518, EC 5.4.2.11). Catalysed by 2,3-bisphosphoglycerate-dependent phosphoglycerate mutase: K6K41_11855, K6K41_21275.
* Ammonia <=> L-Glutamine. L-Glutamine + H2O <=> L-Glutamate + Ammonia (R00256, EC 3.5.1.2, 3.5.1.38). Catalysed by glutaminase: K6K41_03855; glutamin-(asparagin-)ase: K6K41_27075.
* L-Proline <=> (S)-1-Pyrroline-5-carboxylate. L-Proline + Quinone <=> (S)-1-Pyrroline-5-carboxylate + Hydroquinone (R01253, EC 1.5.5.2). Catalysed by RHH-type transcriptional regulator, proline utilization regulon repressor / proline dehydrogenase / delta 1-pyrroline-5-carboxylate dehydrogenase: putA (K6K41_13630).
* ATP + Glycerol <=> ADP + sn-Glycerol 3-phosphate (R00847, EC 2.7.1.30). Catalysed by glycerol kinase: glpK (K6K41_20400).
* ATP + Glycerone <=> ADP + Glycerone phosphate (R01011, EC 2.7.1.29). Catalysed by triose/dihydroxyacetone kinase / FAD-AMP lyase (cyclizing): K6K41_24145.
* CDP-diacylglycerol <=> Phosphatidylserine. CDP-diacylglycerol + L-Serine <=> CMP + Phosphatidylserine (R01800, EC 2.7.8.8). Catalysed by CDP-diacylglycerol---serine O-phosphatidyltransferase: K6K41_25905.
* Phosphatidate <=> CDP-diacylglycerol. CTP + Phosphatidate <=> Diphosphate + CDP-diacylglycerol (R01799, EC 2.7.7.41). Catalysed by phosphatidate cytidylyltransferase: K6K41_24875.
* Phosphatidate <=> 1-Acyl-sn-glycerol 3-phosphate. Phosphatidate + CoA <=> 1-Acyl-sn-glycerol 3-phosphate + Acyl-CoA (R02241, EC 2.3.1.51). Catalysed by 1-acyl-sn-glycerol-3-phosphate acyltransferase: K6K41_11895.
* Phosphatidylethanolamine <=> Phosphatidyl-N-methylethanolamine. S-Adenosyl-L-methionine + Phosphatidylethanolamine <=> S-Adenosyl-L-homocysteine + Phosphatidyl-N-methylethanolamine (R02056, EC 2.1.1.17). Catalysed by phosphatidylethanolamine/phosphatidyl-N-methylethanolamine N-methyltransferase: K6K41_06890, K6K41_14240, K6K41_21075.
* Phosphatidyl-N-methylethanolamine <=> Phosphatidyl-N-dimethylethanolamine. S-Adenosyl-L-methionine + Phosphatidyl-N-methylethanolamine <=> S-Adenosyl-L-homocysteine + Phosphatidyl-N-dimethylethanolamine (R03424, EC 2.1.1.71). Catalysed by phosphatidylethanolamine/phosphatidyl-N-methylethanolamine N-methyltransferase: K6K41_06890, K6K41_14240, K6K41_21075.
* Phosphatidyl-N-dimethylethanolamine <=> Phosphatidylcholine. S-Adenosyl-L-methionine + Phosphatidyl-N-dimethylethanolamine <=> S-Adenosyl-L-homocysteine + Phosphatidylcholine (R01320, EC 2.1.1.71). Catalysed by phosphatidylethanolamine/phosphatidyl-N-methylethanolamine N-methyltransferase: K6K41_06890, K6K41_14240, K6K41_21075.
* ADP <=> ATP. ATP + NDP <=> ADP + Nucleoside triphosphate (R00331, EC 2.7.4.6). Catalysed by nucleoside-diphosphate kinase: ndk (K6K41_26385).
* N-Acetyl-L-glutamate 5-semialdehyde <=> N-Acetyl-L-glutamate 5-phosphate. N-Acetyl-L-glutamate 5-semialdehyde + Orthophosphate + NADP+ <=> N-Acetyl-L-glutamate 5-phosphate + NADPH + H+ (R03443, EC 1.2.1.38). Catalysed by N-acetyl-gamma-glutamyl-phosphate reductase: argC (K6K41_25140).
* L-Ornithine <=> Putrescine. L-Ornithine <=> Putrescine + CO2 (R00670, EC 4.1.1.17). Catalysed by ornithine decarboxylase: K6K41_11330, K6K41_20835.
* sn-Glycerol 3-phosphate <=> Glycerone phosphate. sn-Glycerol 3-phosphate + FAD <=> Glycerone phosphate + FADH2 (R00848, EC 1.1.5.3). Catalysed by glycerol-3-phosphate dehydrogenase: glpD (K6K41_20405).
* sn-Glycerol 3-phosphate <=> 1-Acyl-sn-glycerol 3-phosphate. Acyl phosphate + sn-Glycerol 3-phosphate <=> 1-Acyl-sn-glycerol 3-phosphate + Orthophosphate (R12241, EC 2.3.1.275). Catalysed by acyl phosphate:glycerol-3-phosphate acyltransferase: plsY (K6K41_25590).
* D-Ribulose 5-phosphate <=> D-Xylulose 5-phosphate (R01529, EC 5.1.3.1). Catalysed by ribulose-phosphate 3-epimerase: rpe (K6K41_25415).
* D-Glyceraldehyde 3-phosphate <=> Glycerone phosphate (R01015, EC 5.3.1.1). Catalysed by triosephosphate isomerase (TIM): tpiA (K6K41_26480).
* D-Glyceraldehyde 3-phosphate <=> 3-Phospho-D-glyceroyl phosphate. D-Glyceraldehyde 3-phosphate + Orthophosphate + NAD+ <=> 3-Phospho-D-glyceroyl phosphate + NADH + H+ (R01061, EC 1.2.1.12). Catalysed by glyceraldehyde 3-phosphate dehydrogenase (phosphorylating): gap (K6K41_07955).
* D-Glyceraldehyde 3-phosphate + D-Fructose 6-phosphate <=> D-Erythrose 4-phosphate + D-Xylulose 5-phosphate. D-Fructose 6-phosphate + D-Glyceraldehyde 3-phosphate <=> D-Erythrose 4-phosphate + D-Xylulose 5-phosphate (R01067, EC 2.2.1.1). Catalysed by transketolase: tkt (K6K41_07950).
* D-Glyceraldehyde 3-phosphate + Sedoheptulose 7-phosphate <=> D-Xylulose 5-phosphate + D-Ribose 5-phosphate. Sedoheptulose 7-phosphate + D-Glyceraldehyde 3-phosphate <=> D-Ribose 5-phosphate + D-Xylulose 5-phosphate (R01641, EC 2.2.1.1). Catalysed by transketolase: tkt.
* D-Ribose 5-phosphate <=> 5-Phospho-alpha-D-ribose 1-diphosphate. ATP + D-Ribose 5-phosphate <=> AMP + 5-Phospho-alpha-D-ribose 1-diphosphate (R01049, EC 2.7.6.1). Catalysed by ribose-phosphate pyrophosphokinase: K6K41_07515.
* D-Glyceraldehyde 3-phosphate + Sedoheptulose 7-phosphate <=> D-Erythrose 4-phosphate + D-Fructose 6-phosphate. Sedoheptulose 7-phosphate + D-Glyceraldehyde 3-phosphate <=> D-Erythrose 4-phosphate + D-Fructose 6-phosphate (R08575, EC 2.2.1.2). Catalysed by transaldolase: fsa (K6K41_08885).
* D-Fructose 6-phosphate <=> D-Fructose 1,6-bisphosphate. D-Fructose 1,6-bisphosphate + H2O <=> D-Fructose 6-phosphate + Orthophosphate (R00762, EC 3.1.3.11). Catalysed by fructose-1,6-bisphosphatase I: K6K41_25425; fructose-1,6-bisphosphatase II / sedoheptulose-1,7-bisphosphatase: glpX (K6K41_25180).
* 2-Oxoadipate <=> Glutaryl-CoA. 2-Oxoadipate + CoA + NAD+ <=> Glutaryl-CoA + CO2 + NADH + H+ (R01933, EC 1.2.1.-). Catalysed by dihydrolipoyl dehydrogenase: lpdA.
* Indole <=> L-Tryptophan. L-Serine + Indole <=> L-Tryptophan + H2O (R00674, EC 4.2.1.20). Catalysed by tryptophan synthase beta chain: trpB.
* Urea-1-carboxylate <=> CO2. Urea-1-carboxylate + H2O <=> 2 CO2 + 2 Ammonia (R00005, EC 3.5.1.54). Catalysed by allophanate hydrolase: atzF (K6K41_00345).
* Agmatine <=> Putrescine. Agmatine + H2O <=> Putrescine + Urea (R01157, EC 3.5.3.11). Catalysed by agmatinase: speB (K6K41_25095), K6K41_27680.
* Propanoyl-CoA <=> (S)-Methylmalonyl-CoA. ATP + Propanoyl-CoA + HCO3- <=> ADP + Orthophosphate + (S)-Methylmalonyl-CoA (R01859, EC 6.4.1.3). Catalysed by propionyl-CoA carboxylase beta subunit: K6K41_01135.
* Isocitrate <=> Oxalosuccinate. Isocitrate + NADP+ <=> Oxalosuccinate + NADPH + H+ (R01899, EC 1.1.1.42). Catalysed by isocitrate dehydrogenase: K6K41_04935.
* Oxalosuccinate <=> 2-Oxoglutarate. Oxalosuccinate <=> 2-Oxoglutarate + CO2 (R00268, EC 1.1.1.42). Catalysed by isocitrate dehydrogenase: K6K41_04935.
* (S)-Malate <=> Oxaloacetate. (S)-Malate + Quinone <=> Oxaloacetate + Hydroquinone (R00361, EC 1.1.5.4). Catalysed by malate dehydrogenase (quinone): mqo (K6K41_23750).
* (S)-Malate <=> Fumarate. (S)-Malate <=> Fumarate + H2O (R01082, EC 4.2.1.2). Catalysed by fumarate hydratase, class I: K6K41_03690.
* D-Glucose 1-phosphate <=> alpha-D-Glucose 6-phosphate (R00959, EC 5.4.2.2). Catalysed by phosphoglucomutase: pgm (K6K41_11970); phosphomannomutase / phosphoglucomutase: K6K41_24105.
* beta-D-Glucose 6-phosphate <=> D-Glucono-1,5-lactone 6-phosphate. beta-D-Glucose 6-phosphate + NADP+ <=> D-Glucono-1,5-lactone 6-phosphate + NADPH + H+ (R02736, EC 1.1.1.363, 1.1.1.49). Catalysed by glucose-6-phosphate 1-dehydrogenase: zwf (K6K41_23235).
* D-Glucono-1,5-lactone 6-phosphate <=> 6-Phospho-D-gluconate. D-Glucono-1,5-lactone 6-phosphate + H2O <=> 6-Phospho-D-gluconate (R02035, EC 3.1.1.31). Catalysed by 6-phosphogluconolactonase: pgl (K6K41_23230).
* 6-Phospho-D-gluconate <=> D-Ribulose 5-phosphate. 6-Phospho-D-gluconate + NADP+ <=> D-Ribulose 5-phosphate + CO2 + NADPH + H+ (R01528, EC 1.1.1.44). Catalysed by 6-phosphogluconate dehydrogenase: gnd (K6K41_25385).
* 6-Phospho-D-gluconate <=> D-Ribulose 5-phosphate. 6-Phospho-D-gluconate + NAD+ <=> D-Ribulose 5-phosphate + CO2 + NADH + H+ (R10221, EC 1.1.1.343). Catalysed by 6-phosphogluconate dehydrogenase: gnd.
* beta-D-Glucose 6-phosphate <=> D-Glucono-1,5-lactone 6-phosphate. beta-D-Glucose 6-phosphate + NAD+ <=> D-Glucono-1,5-lactone 6-phosphate + NADH + H+ (R10907, EC 1.1.1.363). Catalysed by glucose-6-phosphate 1-dehydrogenase: zwf.
* D-Glucose 1-phosphate <=> D-Glucose 6-phosphate (R08639, EC 5.4.2.2). Catalysed by phosphoglucomutase: pgm; phosphomannomutase / phosphoglucomutase: K6K41_24105.
* D-Glucose 6-phosphate <=> D-Glucose. ATP + D-Glucose <=> ADP + D-Glucose 6-phosphate (R00299, EC 2.7.1.2). Catalysed by glucokinase: glk (K6K41_16745).
* D-Gluconic acid <=> 6-Phospho-D-gluconate. ATP + D-Gluconic acid <=> ADP + 6-Phospho-D-gluconate (R01737, EC 2.7.1.12). Catalysed by gluconokinase: K6K41_09085.
* 1D-myo-Inositol 3-phosphate <=> myo-Inositol. 1D-myo-Inositol 3-phosphate + H2O <=> myo-Inositol + Orthophosphate (R01187, EC 3.1.3.25). Catalysed by myo-inositol-1(or 4)-monophosphatase: K6K41_08000, K6K41_09005.
* Starch <=> D-Glucose 1-phosphate. Starch + Orthophosphate <=> Amylose + D-Glucose 1-phosphate (R02111, EC 2.4.1.1). Catalysed by 4-alpha-glucanotransferase: malQ (K6K41_21410).
* Starch <=> Maltose + Dextrin. Starch <=> Dextrin + Maltose (R02112, EC 3.2.1.1). Catalysed by maltose alpha-D-glucosyltransferase / alpha-amylase: K6K41_06030.
* Maltodextrin <=> Maltose. Maltodextrin + H2O <=> Maltose (R11262, EC 3.2.1.1). Catalysed by maltose alpha-D-glucosyltransferase / alpha-amylase: K6K41_06030.
* 1-Hydroxy-1,2-dihydrolycopene <=> 3,4-Dihydroanhydrorhodovibrin. 1-Hydroxy-1,2-dihydrolycopene + S-Adenosyl-L-methionine <=> 3,4-Dihydroanhydrorhodovibrin + S-Adenosyl-L-homocysteine (R07527, EC 2.1.1.210). Catalysed by demethylspheroidene O-methyltransferase: K6K41_01665.
* 3,4-Dihydroanhydrorhodovibrin <=> 3',4'-Dihydrorhodovibrin. 3,4-Dihydroanhydrorhodovibrin + H2O <=> 3',4'-Dihydrorhodovibrin (R07528, EC 4.2.1.131). Catalysed by carotenoid 1,2-hydratase: K6K41_01650.
* 3',4'-Dihydrorhodovibrin <=> 3,4,3',4'-Tetrahydrospirilloxanthin. 3',4'-Dihydrorhodovibrin + S-Adenosyl-L-methionine <=> 3,4,3',4'-Tetrahydrospirilloxanthin + S-Adenosyl-L-homocysteine (R07529, EC 2.1.1.210). Catalysed by demethylspheroidene O-methyltransferase: K6K41_01665.
* L-Homoserine <=> O-Succinyl-L-homoserine. Succinyl-CoA + L-Homoserine <=> CoA + O-Succinyl-L-homoserine (R01777, EC 2.3.1.46). Catalysed by homoserine O-acetyltransferase/O-succinyltransferase: K6K41_11810, K6K41_19320.
* Succinate <=> Succinyl-CoA. ATP + Succinate + CoA <=> ADP + Orthophosphate + Succinyl-CoA (R00405, EC 6.2.1.5). Catalysed by succinyl-CoA synthetase alpha subunit: sucD (K6K41_14875), sucD (K6K41_25335); succinyl-CoA synthetase beta subunit: K6K41_25330.
* Succinate <=> Fumarate. Quinone + Succinate <=> Hydroquinone + Fumarate (R02164, EC 1.3.5.1). Catalysed by succinate dehydrogenase flavoprotein subunit: sdhA (K6K41_13760); succinate dehydrogenase iron-sulfur subunit: K6K41_13750; succinate dehydrogenase cytochrome b subunit: sdhC (K6K41_13770); succinate dehydrogenase membrane anchor subunit: sdhD (K6K41_13765).
* L-Threonine <=> Glycine. L-Threonine <=> Glycine + Acetaldehyde (R00751, EC 4.1.2.48). Catalysed by threonine aldolase: K6K41_06565.
* L-Threonine <=> 2-Oxobutanoate. L-Threonine <=> 2-Oxobutanoate + Ammonia (R00996, EC 4.3.1.19). Catalysed by threonine dehydratase: ilvA.
* Chlorobactene <=> Hydroxychlorobactene. Chlorobactene + H2O <=> Hydroxychlorobactene (R07543, EC 4.2.1.131). Catalysed by carotenoid 1,2-hydratase: K6K41_01650.
* Penicillin <=> Penicilloic acid. Penicillin + H2O <=> Penicilloic acid (R06363, EC 3.5.2.6). Catalysed by beta-lactamase class A: bla (K6K41_16330).
* Aminofructose 6-phosphate <=> Iminoerythrose 4-phosphate. Aminofructose 6-phosphate + D-Ribose 5-phosphate <=> Iminoerythrose 4-phosphate + Sedoheptulose 7-phosphate (R06590, EC 2.2.1.1). Catalysed by transketolase: tkt.
* AMP <=> ADP. ATP + AMP <=> 2 ADP (R00127, EC 2.7.4.3). Catalysed by adenylate kinase: K6K41_01220.
* IMP <=> 1-(5'-Phosphoribosyl)-5-formamido-4-imidazolecarboxamide. IMP + H2O <=> 1-(5'-Phosphoribosyl)-5-formamido-4-imidazolecarboxamide (R01127, EC 3.5.4.10). Catalysed by phosphoribosylaminoimidazolecarboxamide formyltransferase / IMP cyclohydrolase: purH (K6K41_14680).
* IMP <=> Xanthosine 5'-phosphate. IMP + NAD+ + H2O <=> Xanthosine 5'-phosphate + NADH + H+ (R01130, EC 1.1.1.205). Catalysed by IMP dehydrogenase: guaB (K6K41_23700).
* Xanthosine 5'-phosphate <=> Xanthine. Xanthosine 5'-phosphate + Diphosphate <=> Xanthine + 5-Phospho-alpha-D-ribose 1-diphosphate (R02142, EC 2.4.2.8). Catalysed by hypoxanthine phosphoribosyltransferase: hpt (K6K41_11920).
* Xanthosine 5'-phosphate <=> Xanthosine. Xanthosine 5'-phosphate + H2O <=> Xanthosine + Orthophosphate (R02719, EC 3.1.3.5). Catalysed by 5'/3'-nucleotidase: surE (K6K41_25830).
* L-Asparagine <=> L-Aspartate. L-Asparagine + H2O <=> L-Aspartate + Ammonia (R00485, EC 3.5.1.38). Catalysed by glutamin-(asparagin-)ase: K6K41_27075.
* Sulfate <=> Adenylyl sulfate. ATP + Sulfate <=> Diphosphate + Adenylyl sulfate (R00529, EC 2.7.7.4). Catalysed by sulfate adenylyltransferase subunit 2: cysD (K6K41_11985).
* L-Asparagine <=> L-Aspartate. ATP + L-Aspartate + L-Glutamine + H2O <=> AMP + Diphosphate + L-Asparagine + L-Glutamate (R00578, EC 6.3.5.4). Catalysed by asparagine synthase (glutamine-hydrolysing): K6K41_09280.
* N-Acetylornithine <=> L-Ornithine. N-Acetylornithine + H2O <=> Acetate + L-Ornithine (R00669, EC 3.5.1.16). Catalysed by acetylornithine deacetylase: argE (K6K41_16720).
* Ethanol <=> Acetaldehyde. Ethanol + NADP+ <=> Acetaldehyde + NADPH + H+ (R00746, EC 1.1.1.2). Catalysed by alcohol dehydrogenase (NADP+): K6K41_26545.
* 5-Phosphoribosylamine <=> 5-Phospho-alpha-D-ribose 1-diphosphate. 5-Phosphoribosylamine + Diphosphate + L-Glutamate <=> L-Glutamine + 5-Phospho-alpha-D-ribose 1-diphosphate + H2O (R01072, EC 2.4.2.14). Catalysed by amidophosphoribosyltransferase: purF (K6K41_23875).
* L-Leucine <=> 4-Methyl-2-oxopentanoate. L-Leucine + 2-Oxoglutarate <=> 4-Methyl-2-oxopentanoate + L-Glutamate (R01090, EC 2.6.1.42). Catalysed by branched-chain amino acid aminotransferase: K6K41_07360.
* Butanoyl-CoA <=> Crotonoyl-CoA. Butanoyl-CoA + FAD <=> FADH2 + Crotonoyl-CoA (R01175, EC 1.3.8.7). Catalysed by acyl-CoA dehydrogenase: K6K41_24165.
* beta-D-Glucose <=> beta-D-Glucose 6-phosphate. ATP + beta-D-Glucose <=> ADP + beta-D-Glucose 6-phosphate (R01600, EC 2.7.1.2). Catalysed by glucokinase: glk.
* Apo-[acyl-carrier protein] <=> Acyl-carrier protein. CoA + Apo-[acyl-carrier protein] <=> Adenosine 3',5'-bisphosphate + Acyl-carrier protein (R01625, EC 2.7.8.7). Catalysed by holo-[acyl-carrier protein] synthase: acpS (K6K41_26805).
* alpha-D-Glucose <=> alpha-D-Glucose 6-phosphate. ATP + alpha-D-Glucose <=> ADP + alpha-D-Glucose 6-phosphate (R01786, EC 2.7.1.2). Catalysed by glucokinase: glk.
* N-Acetylornithine <=> N-Acetyl-L-glutamate 5-semialdehyde. N-Acetylornithine + 2-Oxoglutarate <=> N-Acetyl-L-glutamate 5-semialdehyde + L-Glutamate (R02283, EC 2.6.1.11). Catalysed by acetylornithine/N-succinyldiaminopimelate aminotransferase: K6K41_15145.
* Prunasin <=> Mandelonitrile. Prunasin + H2O <=> Mandelonitrile + D-Glucose (R02558, EC 3.2.1.21). Catalysed by beta-glucosidase: K6K41_21920.
* Prunasin <=> Amygdalin. Prunasin + D-Glucose <=> Amygdalin + H2O (R02985, EC 3.2.1.21). Catalysed by beta-glucosidase: K6K41_21920.
* (S)-3-Hydroxybutanoyl-CoA <=> Crotonoyl-CoA. (S)-3-Hydroxybutanoyl-CoA <=> Crotonoyl-CoA + H2O (R03026, EC 4.2.1.17). Catalysed by enoyl-CoA hydratase: K6K41_14160.
* (S)-2-Methylbutanoyl-CoA <=> 2-Methylbut-2-enoyl-CoA. (S)-2-Methylbutanoyl-CoA + Acceptor <=> 2-Methylbut-2-enoyl-CoA + Reduced acceptor (R03172, EC 1.3.8.7). Catalysed by acyl-CoA dehydrogenase: K6K41_24165.
* (S,S)-Butane-2,3-diol <=> (S)-Acetoin. (S,S)-Butane-2,3-diol + NAD+ <=> (S)-Acetoin + NADH + H+ (R03707, EC 1.1.1.76). Catalysed by meso-butanediol dehydrogenase / (S,S)-butanediol dehydrogenase / diacetyl reductase: K6K41_13150.
* 5-Phosphoribosylamine <=> 5'-Phosphoribosylglycinamide. ATP + 5-Phosphoribosylamine + Glycine <=> ADP + Orthophosphate + 5'-Phosphoribosylglycinamide (R04144, EC 6.3.4.13). Catalysed by phosphoribosylamine---glycine ligase: purD (K6K41_09150).
* 5'-Phosphoribosylglycinamide <=> 5'-Phosphoribosyl-N-formylglycinamide. 10-Formyltetrahydrofolate + 5'-Phosphoribosylglycinamide <=> Tetrahydrofolate + 5'-Phosphoribosyl-N-formylglycinamide (R04325, EC 2.1.2.2). Catalysed by phosphoribosylglycinamide formyltransferase 1: purN (K6K41_26405).
* 5'-Phosphoribosyl-N-formylglycinamide <=> 2-(Formamido)-N1-(5'-phosphoribosyl)acetamidine. ATP + 5'-Phosphoribosyl-N-formylglycinamide + L-Glutamine + H2O <=> ADP + Orthophosphate + 2-(Formamido)-N1-(5'-phosphoribosyl)acetamidine + L-Glutamate (R04463, EC 6.3.5.3). Catalysed by phosphoribosylformylglycinamidine synthase subunit PurS: purS (K6K41_21485); phosphoribosylformylglycinamidine synthase subunit PurL: purL (K6K41_21530).
* 2-(Formamido)-N1-(5'-phosphoribosyl)acetamidine <=> Aminoimidazole ribotide. ATP + 2-(Formamido)-N1-(5'-phosphoribosyl)acetamidine <=> ADP + Orthophosphate + Aminoimidazole ribotide (R04208, EC 6.3.3.1). Catalysed by phosphoribosylformylglycinamidine cyclo-ligase: purM (K6K41_26410).
* Aminoimidazole ribotide <=> 5-Carboxyamino-1-(5-phospho-D-ribosyl)imidazole. ATP + Aminoimidazole ribotide + HCO3- <=> ADP + Orthophosphate + 5-Carboxyamino-1-(5-phospho-D-ribosyl)imidazole (R07404, EC 6.3.4.18). Catalysed by 5-(carboxyamino)imidazole ribonucleotide synthase: K6K41_21310.
* 5-Carboxyamino-1-(5-phospho-D-ribosyl)imidazole <=> 1-(5-Phospho-D-ribosyl)-5-amino-4-imidazolecarboxylate (R07405, EC 5.4.99.18). Catalysed by 5-(carboxyamino)imidazole ribonucleotide mutase: purE (K6K41_21315).
* 1-(5-Phospho-D-ribosyl)-5-amino-4-imidazolecarboxylate <=> 1-(5'-Phosphoribosyl)-5-amino-4-(N-succinocarboxamide)-imidazole. ATP + 1-(5-Phospho-D-ribosyl)-5-amino-4-imidazolecarboxylate + L-Aspartate <=> ADP + Orthophosphate + 1-(5'-Phosphoribosyl)-5-amino-4-(N-succinocarboxamide)-imidazole (R04591, EC 6.3.2.6). Catalysed by phosphoribosylaminoimidazole-succinocarboxamide synthase: K6K41_21475.
* 1-(5'-Phosphoribosyl)-5-amino-4-(N-succinocarboxamide)-imidazole <=> 1-(5'-Phosphoribosyl)-5-amino-4-imidazolecarboxamide. 1-(5'-Phosphoribosyl)-5-amino-4-(N-succinocarboxamide)-imidazole <=> Fumarate + 1-(5'-Phosphoribosyl)-5-amino-4-imidazolecarboxamide (R04559, EC 4.3.2.2). Catalysed by adenylosuccinate lyase: purB (K6K41_20905).
* 1-(5'-Phosphoribosyl)-5-amino-4-imidazolecarboxamide <=> 1-(5'-Phosphoribosyl)-5-formamido-4-imidazolecarboxamide. 10-Formyltetrahydrofolate + 1-(5'-Phosphoribosyl)-5-amino-4-imidazolecarboxamide <=> Tetrahydrofolate + 1-(5'-Phosphoribosyl)-5-formamido-4-imidazolecarboxamide (R04560, EC 2.1.2.3). Catalysed by phosphoribosylaminoimidazolecarboxamide formyltransferase / IMP cyclohydrolase: purH.
* (2S,3S)-3-Hydroxy-2-methylbutanoyl-CoA <=> 2-Methylbut-2-enoyl-CoA. (2S,3S)-3-Hydroxy-2-methylbutanoyl-CoA <=> 2-Methylbut-2-enoyl-CoA + H2O (R04204, EC 4.2.1.17). Catalysed by enoyl-CoA hydratase: K6K41_14160.
* Ethanol <=> Acetaldehyde. Ethanol + 2 Ferricytochrome c <=> 2 Ferrocytochrome c + Acetaldehyde + 2 H+ (R05198, EC 1.1.2.8). Catalysed by alcohol dehydrogenase (cytochrome c): K6K41_05430.
* 2-Octaprenyl-3-methyl-5-hydroxy-6-methoxy-1,4-benzoquinone <=> Ubiquinone-8. 2-Octaprenyl-3-methyl-5-hydroxy-6-methoxy-1,4-benzoquinone + S-Adenosyl-L-methionine <=> Ubiquinone-8 + S-Adenosyl-L-homocysteine (R05614, EC 2.1.1.64). Catalysed by 2-polyprenyl-6-hydroxyphenyl methylase / 3-demethylubiquinone-9 3-methyltransferase: ubiG.
* Chlorophyllide <=> Protochlorophyllide. Chlorophyllide + Oxidized ferredoxin + 2 ADP + 2 Orthophosphate <=> Protochlorophyllide + Reduced ferredoxin + 2 ATP + 2 H2O (R06282, EC 1.3.7.7). Catalysed by light-independent protochlorophyllide reductase subunit L: bchL (K6K41_01555); light-independent protochlorophyllide reductase subunit N: K6K41_01540; light-independent protochlorophyllide reductase subunit B: bchB (K6K41_01545).
* Chlorophyllide <=> Chlorophyll a. Chlorophyllide + Phytyl diphosphate <=> Chlorophyll a + Diphosphate (R06284, EC 2.5.1.62). Catalysed by chlorophyll/bacteriochlorophyll a synthase: chlG (K6K41_01520).
* Chlorophyllide b <=> Chlorophyll b. Chlorophyllide b + Phytyl diphosphate <=> Chlorophyll b + Diphosphate (R09067, EC 2.5.1.62). Catalysed by chlorophyll/bacteriochlorophyll a synthase: chlG.
* Chlorophyllide <=> 3-Vinylbacteriochlorophyllide a. Chlorophyllide + 2 Reduced ferredoxin + ATP + H2O + 2 H+ <=> 3-Vinylbacteriochlorophyllide a + 2 Oxidized ferredoxin + ADP + Orthophosphate (R09053, EC 1.3.7.15). Catalysed by 3,8-divinyl chlorophyllide a/chlorophyllide a reductase subunit X: K6K41_01675; 3,8-divinyl chlorophyllide a/chlorophyllide a reductase subunit Y: bchY (K6K41_01680); 3,8-divinyl chlorophyllide a/chlorophyllide a reductase subunit Z: bchZ (K6K41_01685).
* 3-Hydroxyethylbacteriochlorophyllide a <=> Bacteriochlorophyllide a. 3-Hydroxyethylbacteriochlorophyllide a + NAD+ <=> Bacteriochlorophyllide a + NADH + H+ (R09055, EC 1.1.1.396). Catalysed by bacteriochlorophyllide a dehydrogenase: bchC (K6K41_01670).
* Bacteriochlorophyllide a <=> Geranylgeranyl bacteriochlorophyllide a. Geranylgeranyl diphosphate + Bacteriochlorophyllide a <=> Geranylgeranyl bacteriochlorophyllide a + Diphosphate (R11514, EC 2.5.1.133). Catalysed by chlorophyll/bacteriochlorophyll a synthase: chlG.
* 3-Hydroxyethylchlorophyllide a <=> 3-Hydroxyethylbacteriochlorophyllide a. 3-Hydroxyethylchlorophyllide a + 2 Reduced ferredoxin + ATP + H2O + 2 H+ <=> 3-Hydroxyethylbacteriochlorophyllide a + 2 Oxidized ferredoxin + ADP + Orthophosphate (R09060, EC 1.3.7.15). Catalysed by 3,8-divinyl chlorophyllide a/chlorophyllide a reductase subunit X: K6K41_01675; 3,8-divinyl chlorophyllide a/chlorophyllide a reductase subunit Y: bchY; 3,8-divinyl chlorophyllide a/chlorophyllide a reductase subunit Z: bchZ.
* Ethanol <=> Acetaldehyde. Ethanol + 2 Ferricytochrome cL <=> Acetaldehyde + 2 Ferrocytochrome cL + 2 H+ (R09127, EC 1.1.2.7). Catalysed by methanol dehydrogenase (cytochrome c) subunit 1: K6K41_19550; methanol dehydrogenase (cytochrome c) subunit 2: K6K41_19565.
* dTDP-6-deoxy-beta-L-talose <=> dTDP-L-rhamnose (R10279, EC 5.1.3.25). Catalysed by dTDP-L-rhamnose 4-epimerase: K6K41_15810.
* meso-2,3-Butanediol <=> (R)-Acetoin. meso-2,3-Butanediol + NAD+ <=> (R)-Acetoin + NADH + H+ (R10505, EC 1.1.1.-). Catalysed by meso-butanediol dehydrogenase / (S,S)-butanediol dehydrogenase / diacetyl reductase: K6K41_13150.
* Bacteriochlorophyll a <=> Geranylgeranyl bacteriochlorophyllide a. Bacteriochlorophyll a + 3 NADP+ <=> Geranylgeranyl bacteriochlorophyllide a + 3 NADPH + 3 H+ (R11226, EC 1.3.1.111). Catalysed by geranylgeranyl diphosphate/geranylgeranyl-bacteriochlorophyllide a reductase: K6K41_01510.
* UDP-glucose <=> D-Glucose 1-phosphate. UTP + D-Glucose 1-phosphate <=> Diphosphate + UDP-glucose (R00289, EC 2.7.7.9). Catalysed by UTP--glucose-1-phosphate uridylyltransferase: K6K41_06590.
* D-Fructose <=> D-Fructose 6-phosphate. ATP + D-Fructose <=> ADP + D-Fructose 6-phosphate (R00760, EC 2.7.1.4). Catalysed by fructokinase: K6K41_11155.
* Sucrose <=> D-Fructose. Sucrose + H2O <=> D-Fructose + D-Glucose (R00801, EC 3.2.1.20). Catalysed by alpha-glucosidase: K6K41_06025.
* UDP-glucose <=> alpha,alpha'-Trehalose 6-phosphate. UDP-glucose + alpha-D-Glucose 6-phosphate <=> UDP + alpha,alpha'-Trehalose 6-phosphate (R02737, EC 2.4.1.15). Catalysed by trehalose 6-phosphate synthase: otsA (K6K41_04130).
* Prephytoene diphosphate <=> all-trans-Phytoene + Diphosphate (R07270, EC 2.5.1.32). Catalysed by 15-cis-phytoene synthase: K6K41_01640, K6K41_25870.
* Enzyme N6-(dihydrolipoyl)lysine + NAD+ <=> Enzyme N6-(lipoyl)lysine + NADH + H+ (R07618, EC 1.8.1.4). Catalysed by dihydrolipoyl dehydrogenase: lpdA.

Other genes on the map:
* K6K41_11375: saccharopine dehydrogenase NADP-binding domain-containing protein [K00808; EC 2.5.1.44]
* plsX (K6K41_22425): phosphate acyltransferase PlsX [K03621; EC 2.3.1.274]
* K6K41_17340: hypothetical protein [K24108; EC 6.3.2.-]

Modules complete in this genome:
* Cysteine biosynthesis, serine => cysteine (M00021)
